One subsystem of AGORA 1.03 Clostridium spiroforme DSM 1552, a genome-scale metabolic model of Clostridium spiroforme DSM 1552: 9 reactions and 17 genes.

1. Alanine Racemase, EC 5.1.1.1
   L-alanine <=> D-alanine  (cytosol)
   Genes: 428126.7.peg.836

2. D-alanine--D-alanine ligase (EC 6.3.2.4)
   2 D-alanine + ATP => ADP + D-Alanyl-D-alanine + H+ + phosphate  (cytosol)
   Genes: 428126.7.peg.2292

3. Argininosuccinate Lyase, EC 4.3.2.1
   N(omega)-(L-Arginino)succinate <=> L-argininium(1+) + Fumarate  (cytosol)
   Genes: 428126.7.peg.1044 or 428126.7.peg.967

4. argininosuccinate synthase, reversible
   L-aspartate(1-) + ATP + L-citrulline <=> AMP + N(omega)-(L-Arginino)succinate + H+ + Diphosphate  (cytosol)
   Genes: 428126.7.peg.968

5. Asparagine Synthase (Glutamine-Hydrolysing), EC 6.3.5.4
   L-aspartate(1-) + ATP + L-glutamine + H2O => AMP + L-asparagine + L-glutamate(1-) + H+ + Diphosphate  (cytosol)
   Genes: 428126.7.peg.827 or 428126.7.peg.868

6. L-Asparagine Amidohydrolase / Cyanoamino Acid Metabolism / Nitrogen Metabolism Ec:3.5.1.1 Ec:3.5.1.38
   L-asparagine + H2O => L-aspartate(1-) + Ammonium  (cytosol)
   Genes: 428126.7.peg.2221 or 428126.7.peg.238

7. asparagine synthetase, EC 6.3.1.1, 6.3.5.4
   L-aspartate(1-) + ATP + Ammonium => AMP + L-asparagine + H+ + Diphosphate  (cytosol)
   Genes: 428126.7.peg.1047

8. L-aspartase, EC 4.3.1.1
   L-aspartate(1-) => Fumarate + Ammonium  (cytosol)
   Genes: 428126.7.peg.1011 or 428126.7.peg.2228 or 428126.7.peg.757

9. Aspartate Transaminase, EC 2.6.1.1
   2-Oxoglutarate + L-aspartate(1-) <=> L-glutamate(1-) + Oxaloacetate  (cytosol)
   Genes: 428126.7.peg.1257 or 428126.7.peg.395 or 428126.7.peg.523 or 428126.7.peg.740

Subsystem: Alanine and aspartate metabolism